Organism: Saccharomyces cerevisiae
Category: Metabolite Pathway / Metabolic

Summary:
The biosynthesis of cardiolipin (CL) begins in the endoplasmic reticulum. Glycerone phosphate interacts with an NADPH resulting in the release of NADP and glycerol 3-phosphate. Glycerol 3-phosphate reacts with glycerol-3-phosphate O-acyltransferase resulting in the release of 1-acyl-sn-glycerol 3-phosphate (lysophosphatidic acid or LysoPA). The resulting compound reacts with an acyl-CoA via lysophosphatidate acyltransferase, resulting in the release of a phosphatidic acid (PA or 1,2-diacyl-sn-glycerol 3-phosphate). Phosphatidic acid is transported to the mitochondrial outer membrane. Once in, it gets transported into the mitochondrial inner membrane. The phosphatidic acid reacts with cytidine triphosphate through a phosphatidate cytidyltransferase resulting in the release of a CDP-diacylglycerol (CDP-DG). The resulting compound reacts with a glycerol 3-phosphate through a CDP-diacylglycerol-glycerol-3-phosphate 3-phosphatidyltransferase resulting in the release of cytidine monophosphate and phosphatidylglycerophosphate (PGP). PGP reacts with phosphatidylglycerophosphatase GEP4 resulting in the release of phosphatidylglycerol (PG). PG reacts with a CDP-DG through a cardiolipin synthase resulting in the release of CL and cytidine monophosphate. Cardiolipin remodelling begins with the removal of an acyl chain to form 1-monolysocardiolipin (1-MLCL) via the lipase Cld1p. This is followed by the enzyme Taz1p transferring an acyl chain from a phospholipid (e.g. phosphatidylcholine) to reform cardiolipin.

Proteins:
Glycerol-3-phosphate O-acyltransferase 2 (GPT2, P36148); Glycerol-3-phosphate O-acyltransferase 1 (SCT1, P32784); acyl-CoA:lyso-phospholipid acyltransferase (ALE1, Q08548); Probable 1-acyl-sn-glycerol-3-phosphate acyltransferase (SLC1, P33333); Lipase 4 (TGL4, P36165); Lysophosphatidic acid:oleoyl-CoA acyltransferase 1 (LOA1, Q06508); Lipase 5 (TGL5, Q12043); CDP-diacylglycerol--glycerol-3-phosphate 3-phosphatidyltransferase (PGS1, P25578); Phosphatidate cytidylyltransferase, mitochondrial (TAM41, P53230); Phosphatidylglycerophosphatase GEP4, mitochondrial (GEP4, P38812); Protein UPS1, mitochondrial (UPS1, Q05776); Mitochondrial distribution and morphology protein 34 (MDM34, P53083); Phosphatidate cytidylyltransferase (CDS1, P38221); Mitochondrial distribution and morphology protein 35 (MDM35, O60200); Maintenance of mitochondrial morphology protein 1 (MMM1, P41800); Mitochondrial distribution and morphology protein 10 (MDM10, P18409); Mitochondrial distribution and morphology protein 12 (MDM12, Q92328); Cardiolipin synthase (CMP-forming) (CRD1, Q07560); lipase Cldp1 (CENPK1137D_3078, N1P9W4); transacylase Taz1p (CENPK1137D_1833, N1NWI7)

Metabolites:
(2E)-Hexadecenoyl-CoA; 1-MLCL(0:0/16:0/16:0/16:0); 1-palmitoylglycerol 3-phosphate; 2-MLCL(16:0/16:0/16:0/0:0); CDP-DG(12:0/15:1(9Z)); CDP-DG(18:1(11Z)/27:1(9Z)); CL(12:0/15:1(9Z)/18:1(11Z)/27:1(9Z)); Coenzyme A; Cytidine monophosphate; Cytidine triphosphate; Glycerol 3-phosphate; Glycerone phosphate; Hydrogen Ion; NADP; NADPH; PA(12:0/15:1(9Z)); PG(16:0/16:0); PGP(16:0/16:0); Palmityl-CoA; Phosphate; Pyrophosphate; Water

Reactions:
1. Hydrogen Ion + Glycerone phosphate + NADPH => NADP + Glycerol 3-phosphate
2. (2E)-Hexadecenoyl-CoA + Glycerol 3-phosphate => Coenzyme A + 1-palmitoylglycerol 3-phosphate; catalyst: Glycerol-3-phosphate O-acyltransferase (GPT2, SCT1)
3. Palmityl-CoA + 1-palmitoylglycerol 3-phosphate => Coenzyme A + PA(12:0/15:1(9Z)); catalyst: oleoyl-CoA: lysophosphatidate acyltransferase (LOA1, ALE1, TGL4, SLC1, TGL5)
4. Transport: PA(12:0/15:1(9Z)) [Mitochondrial Outer Membrane] => PA(12:0/15:1(9Z)) [Inner Membrane]; transporter: Ups1/Mdm35p heterodimer (UPS1, MDM35)
5. Transport: PA(12:0/15:1(9Z)) [Endoplasmic Reticulum] => PA(12:0/15:1(9Z)) [Mitochondrial Outer Membrane]; transporter: ERMES COMPLEX (MMM1, MDM12, MDM10, MDM34)
6. Cytidine triphosphate + Hydrogen Ion + PA(12:0/15:1(9Z)) => CDP-DG(12:0/15:1(9Z)) + Pyrophosphate; catalyst: Phosphatidate cytidylyltransferase (CDS1, TAM41); EC 2.7.7.41
7. CDP-DG(12:0/15:1(9Z)) + Glycerol 3-phosphate => Cytidine monophosphate + PGP(16:0/16:0) + Hydrogen Ion; catalyst: CDP-diacylglycerol--glycerol-3-phosphate 3-phosphatidyltransferase (PGS1); EC 2.7.8.5
8. Water + PGP(16:0/16:0) => PG(16:0/16:0) + Phosphate; catalyst: Phosphatidylglycerophosphatase GEP4, mitochondrial (GEP4); EC 3.1.3.27
9. CDP-DG(18:1(11Z)/27:1(9Z)) + PG(16:0/16:0) => Cytidine monophosphate + Hydrogen Ion + CL(12:0/15:1(9Z)/18:1(11Z)/27:1(9Z)); catalyst: Cardiolipin synthase (CMP-forming) (CRD1); EC 2.7.8.41
10. CL(12:0/15:1(9Z)/18:1(11Z)/27:1(9Z)) => CL(12:0/15:1(9Z)/18:1(11Z)/27:1(9Z)) (the change is not specified)
11. CL(12:0/15:1(9Z)/18:1(11Z)/27:1(9Z)) => 1-MLCL(0:0/16:0/16:0/16:0); catalyst: lipase Cldp1 (CENPK1137D_3078)
12. 1-MLCL(0:0/16:0/16:0/16:0) => 2-MLCL(16:0/16:0/16:0/0:0)
13. 2-MLCL(16:0/16:0/16:0/0:0) => 2-MLCL(16:0/16:0/16:0/0:0) (the change is not specified)
14. 2-MLCL(16:0/16:0/16:0/0:0) => CL(12:0/15:1(9Z)/18:1(11Z)/27:1(9Z)); catalyst: transacylase Taz1p (CENPK1137D_1833)

References:
PMID 8196651, PMID 7961476, PMID 15210723, PMID 7476212, PMID 8789261, PMID 9169874, PMID 11544256, PMID 8196765, PMID 24374639, PMID 7608137, PMID 1332308, PMID 8972579, PMID 8203164

Pathway: Cardiolipin Biosynthesis CL(12:0/15:1(9Z)/18:1(11Z)/27:1(9Z)) (SMP0006324, PW007122)